Folate metabolism in Clostridium methylpentosum R2, DSM 5476
Subsystem of AGORA 1.03 Clostridium methylpentosum R2, DSM 5476, a genome-scale metabolic model of Clostridium methylpentosum R2, DSM 5476. It holds 13 reactions and 9 genes.

1. 4-amino-4-deoxychorismate synthase, EC 2.6.1.85
   chorismate + L-glutamine → 4-amino-4-deoxychorismate + L-glutamate(1-)  (cytosol)
   Genes: 537013.3.peg.371

2. dihydrofolate synthase, EC 6.3.2.12, 6.3.2.17
   ATP + Dihydropteroate + L-glutamate(1-) → ADP + 7,8-Dihydrofolate + H+ + phosphate  (cytosol)
   Genes: 537013.3.peg.2146

3. dihydrofolate reductase
   7,8-Dihydrofolate + NADP+ ⇌ Folate + NADPH  (cytosol)
   Genes: 537013.3.peg.1397 or 537013.3.peg.2005

4. Dihydrofolate Reductase, EC 1.5.1.3
   7,8-Dihydrofolate + H+ + NADPH ⇌ NADP+ + 5,6,7,8-Tetrahydrofolate  (cytosol)
   Genes: 537013.3.peg.1397 or 537013.3.peg.2005

5. TetrahydrofolateL-glutamate gamma-ligase (ADP-forming), EC 6.3.2.17
   ATP + L-glutamate(1-) + 5,6,7,8-Tetrahydrofolate → ADP + H+ + phosphate + Tetrahydrofolyl-[Glu](2)  (cytosol)
   Genes: 537013.3.peg.2146

6. Formate-Tetrahydrofolate Ligase
   ATP + Formate + 5,6,7,8-Tetrahydrofolate → 10-Formyltetrahydrofolate + ADP + phosphate  (cytosol)
   Genes: 537013.3.peg.248

7. Folylpolyglutamate Synthetase (10Fthf)
   10-Formyltetrahydrofolate + ATP + 4 L-glutamate(1-) → 10-formyltetrahydrofolate-[Glu](5) + ADP + 3 H2O + H+ + phosphate  (cytosol)
   Genes: 537013.3.peg.2146

8. Methenyltetrahydrofolate Cyclohydrolase, EC 1.5.1.15, 3.5.4.9
   H2O + 5,10-Methenyltetrahydrofolate ⇌ 10-Formyltetrahydrofolate + H+  (cytosol)
   Genes: 537013.3.peg.1789 or 537013.3.peg.248

9. Meso-diaminopimelate D-dehydrogenase
   meso-2,6-Diaminoheptanedioate + H2O + NADP+ ⇌ H+ + L-2-Amino-6-oxopimelate + NADPH + Ammonium  (cytosol)
   Genes: 537013.3.peg.545

10. 5-Formethyltetrahydrofolate Cyclo-Ligase, EC 6.3.3.2
   5-formyltetrahydrofolate(2-) + ATP → ADP + 5,10-Methenyltetrahydrofolate + phosphate  (cytosol)
   Genes: 537013.3.peg.2389

11. Methylenetetrahydrofolate Dehydrogenase (NADP), EC 1.5.1.5
   5,10-Methylenetetrahydrofolate + NADP+ ⇌ 5,10-Methenyltetrahydrofolate + NADPH  (cytosol)
   Genes: 537013.3.peg.1789

12. methylenetetrahydrofolate reductase NADPH2
   5-Methyltetrahydrofolate + NADP+ ⇌ 2 H+ + 5,10-Methylenetetrahydrofolate + NADPH  (cytosol)
   Genes: 537013.3.peg.851

13. 5-Methyltetrahydrofolate:NAD+ Oxidoreductase / Ec:1.5.1.20
   5-Methyltetrahydrofolate + NAD+ ⇌ 2 H+ + 5,10-Methylenetetrahydrofolate + NADH  (cytosol)
   Genes: 537013.3.peg.851

Genes: 537013.3.peg.371, 537013.3.peg.545, 537013.3.peg.1397, 537013.3.peg.2005, 537013.3.peg.2146, 537013.3.peg.2389, 537013.3.peg.248, 537013.3.peg.851, 537013.3.peg.1789